A3R04 (sirno/niche_expansion_data): TCA cycle
Organism: an organism or community that the file does not name
3 reactions and 2 genes.
The model file names no subsystems; reactions are grouped by the subsystem or pathway that their identifiers have in BiGG, VMH, KEGG or MetaCyc, so a group may be only a fragment of its pathway.

1. FRD5, EC 1.3.99.1
   Fumarate + Menaquinol 6 => Succinate + Menaquinone 6  (cytosol)

2. Pyruvate dehydrogenase (dihydrolipoamide dehydrogenase) reversible, EC 1.8.1.4
   NAD+ + Dihydrolipoamide => H+ + NADH + Lipoamide  (cytosol)
   Genes: SEED_fig_6666666_289163_peg_1129

3. Oxoglutarate dehydrogenase (lipoamide), EC 1.2.4.2
   2-Oxoglutarate + H+ + Lipoamide <=> CO2 + S Succinyldihydrolipoamide  (cytosol)
   Genes: SEED_fig_6666666_289163_peg_1024